One subsystem of 1262805.0 (lanl/friendlyNets), a genome-scale metabolic model of Clostridium sp. CAG:43: 3 reactions and 3 genes.
The model file names no subsystems; reactions are grouped by the subsystem or pathway that their identifiers have in BiGG, VMH, KEGG or MetaCyc, so a group may be only a fragment of its pathway.

reaction | equation | compartment | EC | gene rule | PMID
(S)-malate hydro-lyase (fumarate-forming) | L-Malate <-> H2O + Fumarate | cytosol | 4.2.1.2 | CDD58430.1 or CDD58433.1 | -
isocitrate hydro-lyase (cis-aconitate-forming) | Isocitrate <-> cis-Aconitate + H2O | cytosol | 4.2.1.3 | CDD54578.1 | -
citrate hydro-lyase (cis-aconitate-forming) | Citrate <-> H2O + cis-Aconitate | cytosol | 4.2.1.3, 4.2.1.4 | CDD54578.1 | -

Subsystem: Citrate cycle (TCA cycle)